One subsystem of Lactobacillus paracasei strain CAUH35 (Tjmoutinho/Lactobacillus), a genome-scale metabolic model of Lacticaseibacillus paracasei: 13 reactions and 14 genes.
The model file names no subsystems; reactions are grouped by the subsystem or pathway that their identifiers have in BiGG, VMH, KEGG or MetaCyc, so a group may be only a fragment of its pathway.

reaction | equation | compartment | EC | gene rule | PMID
CDP-3,6-dideoxy-D-glucose 2-epimerase | CDPparatose ⇌ CDPtyvelose | cytosol | 5.1.3.10 | 1597_._19_._peg_._2002 | -
N-Acetyl-D-glucosamine 1-phosphate 1,6-phosphomutase | N-Acetyl-D-glucosamine 6-phosphate ⇌ N-Acetyl-D-glucosamine1-phosphate | cytosol | 5.4.2.3 | 1597_._19_._peg_._280 | -
UTP:N-acetyl-alpha-D-glucosamine-1-phosphate uridylyltransferase | UTP + N-Acetyl-D-glucosamine1-phosphate ⇌ PPi + UDP-N-acetylglucosamine | cytosol | 2.7.7.23 | (1597_._19_._peg_._2628 and 1597_._19_._peg_._2628) or 1597_._19_._peg_._2028 | -
UDP-N-acetyl-D-glucosamine 2-epimerase | H2O + UDP-N-acetylglucosamine → UDP + N-Acetyl-D-mannosamine | cytosol | 3.2.1.183, 5.1.3.14 | 1597_._19_._peg_._2002 | -
UDP-N-acetyl-D-glucosamine 4-epimerase | UDP-N-acetylglucosamine ⇌ UDP-N-acetyl-D-galactosamine | cytosol | 5.1.3.2, 5.1.3.7 | 1597_._19_._peg_._2007 or 1597_._19_._peg_._611 | -
UDP-N-acetyl-D-glucosamine 2-epimerase | UDP-N-acetylglucosamine ⇌ UDP-N-acetyl-D-mannosamine | cytosol | 5.1.3.14 | 1597_._19_._peg_._2002 | -
Phosphoenolpyruvate:UDP-N-acetyl-D-glucosamine 1-carboxyvinyl-transferase | UDP-N-acetylglucosamine + Phosphoenolpyruvate ⇌ Phosphate + UDP-N-acetylglucosamine enolpyruvate | cytosol | 2.5.1.7 | 1597_._19_._peg_._2613 | -
UDP-N-acetylmuramate:NADP+ oxidoreductase | NADP + UDP-MurNAc ⇌ NADPH + H+ + UDP-N-acetylglucosamine enolpyruvate | cytosol | 1.1.1.158, 1.3.1.98 | 1597_._19_._peg_._936 | -
N-Acetyl-D-glucosamine-6-phosphate amidohydrolase | H2O + N-Acetyl-D-glucosamine 6-phosphate ⇌ Acetate + D-Glucosamine phosphate | cytosol | 3.5.1.25 | 1597_._19_._peg_._1788 or 1597_._19_._peg_._297 | -
D-glucosamine-6-phosphate aminohydrolase (ketol isomerizing) | H2O + D-Glucosamine phosphate → NH3 + D-fructose-6-phosphate | cytosol | 3.5.99.6 | 1597_._19_._peg_._2845 | -
D-Glucosamine 1-phosphate 1,6-phosphomutase | D-Glucosamine1-phosphate ⇌ D-Glucosamine phosphate | cytosol | 5.4.2.10 | 1597_._19_._peg_._871 or 1597_._19_._peg_._953 | -
Acetyl-CoA:D-glucosamine-1-phosphate N-acetyltransferase | Acetyl-CoA + D-Glucosamine1-phosphate → CoA + H+ + N-Acetyl-D-glucosamine1-phosphate | cytosol | 2.3.1.157 | 1597_._19_._peg_._2628 and 1597_._19_._peg_._2628 | -
ATP:D-galacturonate 1-phosphotransferase | ATP + D-Galacturonate ⇌ ADP + H+ + D-Galacturonate 1-phosphate | cytosol | 2.7.1.44 | 1597_._19_._peg_._1647 | -

Subsystem: Amino sugar and nucleotide sugar metabolism